Terpenoid backbone biosynthesis in Saccharomyces cerevisiae S288C
Subsystem of The Consensus Genome-Scale Metabolic Model of Yeast (hongzhonglu/digital_cell_course), a genome-scale metabolic model of Saccharomyces cerevisiae S288C. It holds 13 reactions and 9 genes.

1. hydroxymethylglutaryl CoA synthase (r_0559), EC 2.3.3.10
   acetoacetyl-CoA + acetyl-CoA + H2O → 3-hydroxy-3-methylglutaryl-CoA + CoA + H+  (cytoplasm)
   Genes: ERG13 [YML126C]
   KEGG R01978; MetaNetX MNXR107257
   Note: alternative MetaNetX ID MNXR100660 (PR #220)

2. hydroxymethylglutaryl CoA reductase (r_0558), EC 1.1.1.34
   3-hydroxy-3-methylglutaryl-CoA + 2 H+ + 2 NADPH → (R)-mevalonate + CoA + 2 NADP(+)  (cytoplasm)
   Genes: HMG2 [YLR450W] or HMG1 [YML075C]
   KEGG R02082; MetaNetX MNXR107304
   Note: alternative MetaNetX ID MNXR100659 (PR #220)

3. mevalonate kinase (atp) (r_0735), EC 2.7.1.36
   (R)-mevalonate + ATP → (R)-5-phosphomevalonic acid + ADP + H+  (cytoplasm)
   Genes: ERG12 [YMR208W]
   KEGG R02245; MetaNetX MNXR101495

4. phosphomevalonate kinase (r_0904), EC 2.7.4.2
   (R)-5-phosphomevalonic acid + ATP → (R)-5-diphosphomevalonic acid + ADP  (cytoplasm)
   Genes: ERG8 [YMR220W]
   KEGG R03245; MetaNetX MNXR103043

5. mevalonate pyrophoshate decarboxylase (r_0739), EC 4.1.1.33
   (R)-5-diphosphomevalonic acid + ATP → ADP + CO2 + isopentenyl diphosphate + phosphate  (cytoplasm)
   Genes: MVD1 [YNR043W]
   KEGG R01121; MetaNetX MNXR97776

6. dimethylallyltranstransferase (r_0355), EC 2.5.1.1, 2.5.1.10
   isopentenyl diphosphate + prenyl diphosphate(3-) → diphosphate + geranyl diphosphate  (cytoplasm)
   Genes: ERG20 [YJL167W]
   KEGG R01658; MetaNetX MNXR97512

7. geranyltranstransferase (r_0462), EC 2.5.1.1, 2.5.1.10
   geranyl diphosphate + isopentenyl diphosphate → farnesyl diphosphate + diphosphate  (cytoplasm)
   Genes: ERG20 [YJL167W]
   KEGG R02003; MetaNetX MNXR99634

8. isopentenyl-diphosphate D-isomerase (r_0667), EC 5.3.3.2
   isopentenyl diphosphate ⇌ prenyl diphosphate(3-)  (cytoplasm)
   Genes: IDI1 [YPL117C]
   KEGG R01123; MetaNetX MNXR100796

9. mevalonate kinase (ctp) (r_0736), EC 2.7.1.36
   (R)-mevalonate + CTP → (R)-5-phosphomevalonic acid + CDP + H+  (cytoplasm)
   Genes: ERG12 [YMR208W]
   MetaNetX MNXR101496

10. mevalonate kinase (gtp) (r_0737), EC 2.7.1.36
   (R)-mevalonate + GTP → (R)-5-phosphomevalonic acid + GDP + H+  (cytoplasm)
   Genes: ERG12 [YMR208W]
   MetaNetX MNXR101497

11. mevalonate kinase (UTP) (r_0738), EC 2.7.1.36
   (R)-mevalonate + UTP → (R)-5-phosphomevalonic acid + H+ + UDP  (cytoplasm)
   Genes: ERG12 [YMR208W]
   MetaNetX MNXR101498

12. hydroxymethylglutaryl CoA synthase (r_0560), EC 2.3.3.10
   acetoacetyl-CoA + acetyl-CoA + H2O → 3-hydroxy-3-methylglutaryl-CoA + CoA + H+  (mitochondrion)
   Genes: ERG13 [YML126C]
   KEGG R01978; MetaNetX MNXR107257

13. trans-pentaprenyltranstransferase (r_1047), EC 2.5.1.-
   isopentenyl diphosphate + pentaprenyl diphosphate → diphosphate + hexaprenyl diphosphate  (mitochondrion)
   Genes: COQ1 [YBR003W]
   Evidence: PMID 2198286
   KEGG R05613; MetaNetX MNXR103150